De Novo Triacylglycerol Biosynthesis TG(20:0/18:0/22:6(4Z,7Z,10Z,13Z,16Z,19Z)) (SMP0018954, PW019829)

Organism: Homo sapiens
Category: Metabolic

Reactions:
1. NADH + Dihydroxyacetone phosphate + Hydrogen Ion => NAD + Glycerol 3-phosphate; catalyst: Glycerol-3-phosphate dehydrogenase [NAD(+)], cytoplasmic (GPD1)
2. Eicosanoyl-CoA + Glycerol 3-phosphate => Coenzyme A + LPA(20:0/0:0); catalyst: Glycerol-3-phosphate acyltransferase 1, mitochondrial (GPAM)
3. LPA(20:0/0:0) + Stearoyl-CoA => Coenzyme A + PA(20:0/18:0); catalyst: 1-acyl-sn-glycerol-3-phosphate acyltransferase alpha (AGPAT1)
4. Water + PA(20:0/18:0) => DG(20:0/18:0/0:0) + Phosphate; catalyst: Phosphatidate phosphatase LPIN1 (LPIN1)
5. DG(20:0/18:0/0:0) + Docosahexaenoyl-CoA => Coenzyme A + TG(20:0/18:0/22:6(4Z,7Z,10Z,13Z,16Z,19Z)); catalyst: Diacylglycerol O-acyltransferase 1 (DGAT1)

Linked pathways:
Glycolysis via Dihydroxyacetone phosphate

Proteins:
Glycerol-3-phosphate acyltransferase 1, mitochondrial (GPAM, Q9HCL2); Glycerol-3-phosphate dehydrogenase [NAD(+)], cytoplasmic (GPD1, P21695); 1-acyl-sn-glycerol-3-phosphate acyltransferase alpha (AGPAT1, Q99943); Diacylglycerol O-acyltransferase 1 (DGAT1, O75907); Phosphatidate phosphatase LPIN1 (LPIN1, Q14693)

Metabolites:
Coenzyme A; DG(20:0/18:0/0:0); Dihydroxyacetone phosphate; Docosahexaenoyl-CoA; Eicosanoyl-CoA; Glycerol 3-phosphate; Hydrogen Ion; LPA(20:0/0:0); NAD; NADH; PA(20:0/18:0); Phosphate; Stearoyl-CoA; TG(20:0/18:0/22:6(4Z,7Z,10Z,13Z,16Z,19Z)); Water

Description:
A triglyceride (TG, triacylglycerol, TAG, or triacylglyceride) is an ester derived from glycerol and three fatty acids. Triglycerides are the main constituents of body fat in humans and other animals, as well as vegetable fat. They are also present in the blood to enable the bidirectional transference of adipose fat and blood glucose from the liver, and are a major component of human skin oils. (Wikipedia) De novo biosynthesis of triglycerides is also known as the phosphatidic acid pathway, and it is mainly associated with the liver and adipose tissue. All membrane-localized enzymes are coloured dark green in the image. First, dihydroxyacetone phosphate (or glycerone phosphate) from glycolysis is used by the cytosolic enzyme glycerol-3-phosphate dehydrogenase [NAD(+)] to synthesize sn-glycerol 3-phosphate. Second, the mitochondrial outer membrane enzyme glycerol-3-phosphate acyltransferase esterifies an acyl-group to the sn-1 position of sn-glycerol 3-phosphate to form 1-acyl-sn-glycerol 3-phosphate (lysophosphatidic acid or LPA). The next three steps are localized to the endoplasmic reticulum membrane. The enzyme 1-acyl-sn-glycerol-3-phosphate acyltransferase converts LPA into phosphatidic acid (1,2-diacyl-sn-glycerol 3-phosphate) by esterifying an acyl-group to the sn-2 position of the glycerol backbone. Next, magnesium-dependent phosphatidate phosphatase catalyzes the conversion of phosphatidic acid into diacylglycerol. Last, the enzyme diacylglycerol O-acyltransferase synthesizes triacylglycerol from diacylglycerol and a fatty acyl-CoA.

References:
PMID 18238778, PMID 21873652, PMID 16214399, PMID 8944226, PMID 24549054, PMID 7772607, PMID 14702039, PMID 17974005